A KEGG organism pathway
Organism: Rhodococcoides fascians PBTS 2 (Prokaryotes > Bacteria > Actinomycetota > Rhodococcoides)
The steps and any description are KEGG's general ones. This genome's genes are matched to them by orthology.

Reaction sequence 1:
1) Pimeloyl-[acyl-carrier protein] => 8-Amino-7-oxononanoate. Pimeloyl-[acyl-carrier protein] + L-Alanine <=> 8-Amino-7-oxononanoate + Acyl-carrier protein + CO2 (R10124, EC 2.3.1.47). Catalysed by 8-amino-7-oxononanoate synthase: bioF_1 (A3Q41_00533).
2) New starting compound: Pimeloyl-CoA => 8-Amino-7-oxononanoate. Pimeloyl-CoA + L-Alanine <=> 8-Amino-7-oxononanoate + CoA + CO2 (R03210, EC 2.3.1.47). Catalysed by 8-amino-7-oxononanoate synthase: bioF_1.
3) 8-Amino-7-oxononanoate => 7,8-Diaminononanoate. S-Adenosyl-L-methionine + 8-Amino-7-oxononanoate <=> S-Adenosyl-4-methylthio-2-oxobutanoate + 7,8-Diaminononanoate (R03231, EC 2.6.1.62). Catalysed by adenosylmethionine---8-amino-7-oxononanoate aminotransferase: bioA (A3Q41_00534).
4) 7,8-Diaminononanoate => Dethiobiotin. ATP + 7,8-Diaminononanoate + CO2 <=> ADP + Orthophosphate + Dethiobiotin (R03182, EC 6.3.3.3). Catalysed by dethiobiotin synthetase: bioD (A3Q41_00532).
5) Dethiobiotin => Biotin. Dethiobiotin + Sulfur donor + 2 S-Adenosyl-L-methionine + 2 e- + 2 H+ <=> Biotin + 2 L-Methionine + 2 5'-Deoxyadenosine (R01078, EC 2.8.1.6). Catalysed by biotin synthase: bioB (A3Q41_04252).

Further reactions:
- Malonyl-[acp] methyl ester => 3-Ketoglutaryl-[acp] methyl ester. Malonyl-[acp] methyl ester + Malonyl-[acyl-carrier protein] <=> 3-Ketoglutaryl-[acp] methyl ester + CO2 + Acyl-carrier protein (R10115, EC 2.3.1.179). Catalysed by 3-oxoacyl-[acyl-carrier-protein] synthase II: fabF_1 (A3Q41_02992).
- 3-Ketoglutaryl-[acp] methyl ester => 3-Hydroxyglutaryl-[acp] methyl ester. 3-Ketoglutaryl-[acp] methyl ester + NADPH + H+ <=> 3-Hydroxyglutaryl-[acp] methyl ester + NADP+ (R10116, EC 1.1.1.100). Catalysed by 3-oxoacyl-[acyl-carrier protein] reductase: fabG_4 (A3Q41_01145), ped (A3Q41_01748), novJ (A3Q41_01869), fabG_7 (A3Q41_01971), fabG_11 (A3Q41_02944), budC_3 (A3Q41_03677).
- Glutaryl-[acp] methyl ester => 3-Ketopimeloyl-[acp] methyl ester. Glutaryl-[acp] methyl ester + Malonyl-[acyl-carrier protein] <=> 3-Ketopimeloyl-[acp] methyl ester + CO2 + Acyl-carrier protein (R10119, EC 2.3.1.179). Catalysed by 3-oxoacyl-[acyl-carrier-protein] synthase II: fabF_1.
- 3-Ketopimeloyl-[acp] methyl ester => 3-Hydroxypimeloyl-[acp] methyl ester. 3-Ketopimeloyl-[acp] methyl ester + NADPH + H+ <=> 3-Hydroxypimeloyl-[acp] methyl ester + NADP+ (R10120, EC 1.1.1.100). Catalysed by 3-oxoacyl-[acyl-carrier protein] reductase: fabG_4, ped, novJ, fabG_7, fabG_11, budC_3.
- 8-Amino-7-(carboxyamino)nonanoate => Dethiobiotin. 8-Amino-7-(carboxyamino)nonanoate + ATP <=> Dethiobiotin + ADP + Orthophosphate (R12934, EC 6.3.3.3). Catalysed by dethiobiotin synthetase: bioD.
- Biotin => Biotinyl-5'-AMP. ATP + Biotin <=> Diphosphate + Biotinyl-5'-AMP (R01074, EC 6.3.4.15). Catalysed by BirA family transcriptional regulator, biotin operon repressor / biotin---[acetyl-CoA-carboxylase] ligase: birA (A3Q41_03351).
- Biotinyl-5'-AMP => Holo-[carboxylase]. Biotinyl-5'-AMP + Apo-[carboxylase] <=> AMP + Holo-[carboxylase] (R05145, EC 6.3.4.15). Catalysed by BirA family transcriptional regulator, biotin operon repressor / biotin---[acetyl-CoA-carboxylase] ligase: birA.
- Biotin sulfoxide => Biotin. Biotin sulfoxide + NADPH + H+ <=> Biotin + NADP+ + H2O (R10127, EC 1.-.-.-). Catalysed by biotin/methionine sulfoxide reductase: dorA (A3Q41_03825).

Other genes on the map:
- bioF_2 (A3Q41_03316): 8-amino-7-oxononanoate synthase [K00654; EC 2.3.1.50]

Name of this pathway: Biotin metabolism - Rhodococcoides fascians PBTS 2
KEGG pathway rhs00780
Class: Metabolism > Metabolism of cofactors and vitamins

Modules complete in this genome:
- Biotin biosynthesis, pimeloyl-ACP/CoA => biotin (M00123)
